filtered-Reactions.tbl (DriesClose/Validation-PaRMMoSaHN): GDP-glucose biosynthesis
Organism: an organism or community that the file does not name
3 reactions and 1 gene.

reaction | equation | compartment | EC | gene rule | PMID
ATP:D-glucose 6-phosphotransferase | D-Glucose + ATP → H+ + ADP + D-glucose-6-phosphate | cytosol | 2.7.1.1, 2.7.1.2 | KDHFCO_11945 | -
ATP:beta-D-glucose 6-phosphotransferase | beta-D-Glucose + ATP → H+ + ADP + beta-D-Glucose 6-phosphate | cytosol | 2.7.1.1, 2.7.1.2 | KDHFCO_11945 | -
ATP:alpha-D-glucose 6-phosphotransferase | ATP + ALPHA-D-GLUCOSE → H+ + ADP + 6-O-phosphonato-alpha-D-glucopyranose | cytosol | 2.7.1.1, 2.7.1.2 | KDHFCO_11945 | -